Aromatic Compound degradation in an organism or community that the file does not name
Subsystem of NP_bin_1_pep (JianfengLiu1/Biohydrogen_GEMs_iMeta), a genome-scale metabolic model of an organism or community that the file does not name. It holds 6 reactions and 1 gene.
The model file names no subsystems; reactions are grouped by the subsystem or pathway that their identifiers have in BiGG, VMH, KEGG or MetaCyc, so a group may be only a fragment of its pathway.

reaction | equation | compartment | EC | gene rule | PMID
BSCT: Benzoylsuccinyl-CoA thiolase | Coenzyme A + 4 H+ + O-Succinylbenzoyl-CoA <-> Benzoyl-CoA + Succinyl-CoA | cytosol | - | - | -
SUCBZT1: Succinyl:benzoate CoA transferase | Benzoate + 4 H+ + Succinyl-CoA <-> Benzoyl-CoA + Succinate | cytosol | - | NP_bin_1_GM000361 | -
SUCBZT2: Succinyl:4-hydroxybenzoate CoA transferase | 4-Hydroxybenzoate + Succinyl-CoA <-> 4 hydroxybenoyl CoA + Succinate | cytosol | - | NP_bin_1_GM000361 | -
4HBZR: 4-hydroxybenzoylCoA reducatse | Ferredoxin (reduced form 4:2) + 4 hydroxybenoyl CoA + 6 H+ -> Ferredoxin (oxidized form 4:2) + Benzoyl-CoA + H2O | cytosol | - | - | -
VNDH_2: 4-hydroxybenzaldehyde dehydrogenase | 4-Hydroxybenzaldehyde + H2O + Nicotinamide adenine dinucleotide -> 4-Hydroxybenzoate + 2 H+ + Nicotinamide adenine dinucleotide - reduced | cytosol | 1.2.1.28, 1.2.1.64 | - | -
BCOALIG2: 4-hydroxybenzoate--coenzyme A ligase | 4-Hydroxybenzoate + ATP + Coenzyme A -> 4 hydroxybenoyl CoA + AMP + Diphosphate | cytosol | 6.2.1.27 | - | -